AGORA2 Staphylococcus aureus subsp aureus CIG1750: Starch and sucrose metabolism
Organism: Staphylococcus aureus subsp aureus CIG1750
5 reactions and 3 genes.

1. beta-fructofuranosidase (FFSD), EC 3.2.1.26
   H2O + Sucrose 6-phosphate -> D-Fructose + D-Glucose 6-phosphate  (cytosol)
   MetaNetX MNXR82862

2. Alpha-Glucosidase (MALT), EC 3.2.1.20
   H2O + Maltose -> 2 D-glucose  (cytosol)
   Genes: DH54_RS15400
   KEGG R00028; MetaNetX MNXR101350

3. maltose-6-phosphate hydrolase (MALT6PH), EC 3.2.1.122
   H2O + Maltose 6-phosphate -> D-Glucose 6-phosphate + D-glucose  (cytosol)
   MetaNetX MNXR93691

4. maltose O-acetyltransferase (MALTATr), EC 2.3.1.79
   Acetyl-CoA + Maltose <-> Acetyl-maltose + CoA  (cytosol)
   Genes: DH54_RS06945
   MetaNetX MNXR3392

5. trehalose-6-phosphate hydrolase (TRE6PH), EC 3.2.1.93
   H2O + alpha,alpha-Trehalose 6-phosphate -> D-Glucose 6-phosphate + D-glucose  (cytosol)
   Genes: DH54_RS14440
   MetaNetX MNXR93690

Genes: DH54_RS15400, DH54_RS06945, DH54_RS14440